One subsystem of Lactobacillus_rhamnosus_GG_SEED_model (chan-csu/modelEcnLggExoMetabolomes), a genome-scale metabolic model of Lacticaseibacillus rhamnosus GG: 3 reactions and 1 gene.

- D-fructose-1,6-bisphosphate ⇌ Glycerone-phosphate + Glyceraldehyde3-phosphate in the cytosol. D-Fructose-1,6-bisphosphate D-glyceraldehyde-3-phosphate-lyase (EC 4.1.2.13), encoded by LGG_RS02500. PROTEIN_ASSOCIATION:LGG_RS02500
- Sedoheptulose 1,7-bisphosphate ⇌ D-Erythrose4-phosphate + Glycerone-phosphate in the cytosol. Sedoheptulose 1,7-bisphosphate D-glyceraldehyde-3-phosphate-lyase (EC 4.1.2.13), encoded by LGG_RS02500. PROTEIN_ASSOCIATION:LGG_RS02500
- D-fructose-1-phosphate ⇌ Glycerone-phosphate + D-Glyceraldehyde in the cytosol. D-Fructose 1-phosphate D-glyceraldehyde-3-phosphate-lyase (EC 4.1.2.13), encoded by LGG_RS02500. PROTEIN_ASSOCIATION:LGG_RS02500

Subsystem: Hexitol degradation | Calvin-Benson cycle | Formaldehyde assimilation: Ribulose monophosphate pathway | Glycolysis and Gluconeogenesis